Pyrimidine metabolism in an organism or community that the file does not name
Subsystem of SRR9219861.asm1 (Gibbons-Lab/2021_microbiome_course_data), a genome-scale metabolic model of an organism or community that the file does not name. It holds 8 reactions and 7 genes.
The model file names no subsystems; reactions are grouped by the subsystem or pathway that their identifiers have in BiGG, VMH, KEGG or MetaCyc, so a group may be only a fragment of its pathway.

- CTP + H2O + H+ => Ammonium + UTP in the cytosol. DCTP deaminase (EC 3.5.4.13), encoded by k141_193_26. Rhea 30335, 30336; KEGG R00568; MetaNetX MNXR97202.
- H2O + UTP => H+ + Phosphate + UDP in the cytosol. Nucleoside-triphosphatase (UTP) (EC 3.1.3.2, 3.6.1.15, 3.6.1.39, 3.6.1.5), encoded by k141_260_1. KEGG R00159; MetaNetX MNXR101933.
- Reduced FMN + UTP => DUTP + FMN C17H19N4O9P + H2O in the cytosol. RNTR4_2, encoded by k141_233_13.
- Cytosine + Alpha-D-Ribose 1-phosphate <=> Cytidine + Phosphate in the cytosol. Pyrimidine-nucleoside phosphorylase (cytosine) (EC 2.4.2.2), encoded by k141_153_30. KEGG R02296; MetaNetX MNXR103376.
- Cytidine + ITP => CMP + H+ + IDP in the cytosol. ITP:cytidine 5'-phosphotransferase (EC 2.7.1.48), encoded by k141_193_25. KEGG R00962; MetaNetX MNXR100885.
- H+ + IDP + Phosphoenolpyruvate => ITP + Pyruvate in the cytosol. Pyruvate kinase(5) (EC 2.7.1.40), encoded by k141_113_162 or k141_252_20. KEGG R00724; MetaNetX MNXR103374.
- ITP + Uridine => H+ + IDP + UMP in the cytosol. Uridine kinase (ITP:Uridine) (EC 2.7.1.48), encoded by k141_193_25. KEGG R00970; MetaNetX MNXR105164.
- CTP + Reduced FMN => DCTP + FMN C17H19N4O9P + H2O in the cytosol. RNTR3_2, encoded by k141_233_13.

Genes: k141_193_26, k141_193_25, k141_260_1, k141_113_162, k141_252_20, k141_153_30, k141_233_13